One subsystem of iECED1_1282 (pascalaldo/bigg_models_data), a genome-scale metabolic model of an organism or community that the file does not name: 17 reactions and 17 genes.
The model file names no subsystems; reactions are grouped by the subsystem or pathway that their identifiers have in BiGG, VMH, KEGG or MetaCyc, so a group may be only a fragment of its pathway.

1. aspartate kinase, EC 2.7.2.4
   L-Aspartate + ATP <-> 4-Phospho-L-aspartate + ADP  (cytosol)
   Genes: ECED1_0001 or ECED1_4643 or ECED1_4739

2. aspartate-semialdehyde dehydrogenase, EC 1.2.1.11
   L-Aspartate 4-semialdehyde + NADP+ + Phosphate <-> 4-Phospho-L-aspartate + H+ + NADPH  (cytosol)
   Genes: ECED1_4108

3. L-allo-threonine dehydrogenase, EC 1.1.1.381
   L-Allo-threonine + NADP+ <-> L-2-Amino-3-oxobutanoate + H+ + NADPH  (cytosol)
   Genes: ECED1_1667

4. L-2-amino-3-oxobutanoate decarboxylation (spontaneous), EC 1.1.1.381
   L-2-Amino-3-oxobutanoate + H+ -> Aminoacetone + CO2  (cytosol)
   Genes: none (spontaneous)

5. aminopropanol dehydrogenase reversible, EC 1.1.1.75, 2.3.1.37
   Aminoacetone + H+ + NADH <-> 1-Aminopropan-2-ol + NAD+  (cytosol)
   Genes: ECED1_4651

6. homoserine dehydrogenase (NADPH), EC 1.1.1.3
   L-Homoserine + NADP+ <-> L-Aspartate 4-semialdehyde + H+ + NADPH  (cytosol)
   Genes: ECED1_4643 or ECED1_0001

7. dihydrodipicolinate synthase
   L-Aspartate 4-semialdehyde + Pyruvate -> 2,3-Dihydrodipicolinate + 2 H2O + H+  (cytosol)
   Genes: ECED1_2913

8. dihydrodipicolinate reductase (NADPH), EC 1.3.1.26
   2,3-Dihydrodipicolinate + H+ + NADPH -> NADP+ + 2,3,4,5-Tetrahydrodipicolinate  (cytosol)
   Genes: ECED1_0029

9. tetrahydrodipicolinate succinylase, EC 2.3.1.117
   H2O + Succinyl-CoA + 2,3,4,5-Tetrahydrodipicolinate -> CoA + N-Succinyl-2-L-amino-6-oxoheptanedioate  (cytosol)
   Genes: ECED1_0171

10. succinyldiaminopimelate transaminase, EC 2.6.1.17
   2-Oxoglutarate + N-Succinyl-LL-2,6-diaminoheptanedioate <-> L-Glutamate + N-Succinyl-2-L-amino-6-oxoheptanedioate  (cytosol)
   Genes: ECED1_4023

11. homoserine kinase, EC 2.7.1.39
   ATP + L-Homoserine -> ADP + H+ + O-Phospho-L-homoserine  (cytosol)
   Genes: ECED1_0002

12. threonine synthase, EC 4.2.3.1
   H2O + O-Phospho-L-homoserine -> Phosphate + L-Threonine  (cytosol)
   Genes: ECED1_0003

13. phospho-L-threonine phosphatase (periplasmic), EC 3.1.3
   H2O + L-Threonine O-3-phosphate -> Phosphate + L-Threonine  (periplasm)
   Genes: ECED1_4780

14. succinyl-diaminopimelate desuccinylase, EC 3.5.1.18
   H2O + N-Succinyl-LL-2,6-diaminoheptanedioate -> LL-2,6-Diaminoheptanedioate + Succinate  (cytosol)
   Genes: ECED1_2905

15. diaminopimelate epimerase, EC 5.1.1.7
   LL-2,6-Diaminoheptanedioate <-> meso-2,6-Diaminoheptanedioate  (cytosol)
   Genes: ECED1_4494

16. diaminopimelate decarboxylase, EC 4.1.1.20
   meso-2,6-Diaminoheptanedioate + H+ -> CO2 + L-Lysine  (cytosol)
   Genes: ECED1_3295

17. lysine decarboxylase, EC 4.1.1.18
   H+ + L-Lysine -> 1,5-Diaminopentane + CO2  (cytosol)
   Genes: ECED1_0192

Genes: ECED1_4651, ECED1_4108, ECED1_0001, ECED1_4643, ECED1_4739, ECED1_1667, ECED1_3295, ECED1_4494, ECED1_0029, ECED1_2913, ECED1_0002, ECED1_0192, ECED1_4780, ECED1_2905, ECED1_4023, ECED1_0171, ECED1_0003

Subsystem: Threonine and Lysine Metabolism